One subsystem of Pichia pastoris genome-scale metabolic model (EricAntonGarcia/AlgorithmsRPP), a genome-scale metabolic model of Komagataella pastoris: 3 reactions and 6 genes.

1. O-linked mannosyl transferase, EC 2.4.1.-
   gdp-d-mannose + (man)1 (ser/thr)1 => GDP + (man)2 (ser/thr)1  (Golgi Apparatus)
   Genes: PAS_chr2-1_0256 or PAS_chr2-1_0212 or PAS_chr4_0777 or PAS_chr1-1_0286 or PAS_chr1-3_0138 or PAS_chr3_0215

2. O-linked mannosyl transferase, EC 2.4.1.-
   gdp-d-mannose + (man)2 (ser/thr)1 => GDP + (man)3 (ser/thr)1  (Golgi Apparatus)
   Genes: PAS_chr2-1_0256 or PAS_chr2-1_0212 or PAS_chr4_0777 or PAS_chr1-1_0286 or PAS_chr1-3_0138 or PAS_chr3_0215

3. dolichyl-phosphate-mannose-protein mannosyltransferase, EC 2.4.1.109
   dolichyl phosphate d-mannose <=> dolichyl phosphate + h+ + (man)1 (ser/thr)1  (endoplasmic Reticulum)
   Genes: PAS_chr2-1_0256 or PAS_chr2-1_0212 or PAS_chr4_0777 or PAS_chr1-1_0286

Subsystem: Glycosylation pathway